AGORA2 Escherichia coli H736: Transport, periplasmatic (part 4 of 5)
Organism: Escherichia coli H736
1154 reactions.

691. beta-glucuronidase reaction product export Ketoprofen (2-(3-Benzoylphenyl)Propionic Acid), periplasmatic
   Ketoprofen (2-(3-Benzoylphenyl)Propionic Acid) [cytosol] => Ketoprofen (2-(3-Benzoylphenyl)Propionic Acid) [periplasm]

692. Ketoprofen (2-(3-Benzoylphenyl)Propionic Acid) diffusion extracellular to periplasm
   Ketoprofen (2-(3-Benzoylphenyl)Propionic Acid) [extracellular space] <=> Ketoprofen (2-(3-Benzoylphenyl)Propionic Acid) [periplasm]

693. potassium diffusion extracellular to periplasm
   potassium [extracellular space] <=> potassium [periplasm]

694. potassium transport via uniport reversible (facilitated diffusion), periplasmatic
   potassium [periplasm] <=> potassium [cytosol]

695. potassium proton antiporter irreversible, periplasmatic
   H+ [periplasm] + potassium [cytosol] => H+ [cytosol] + potassium [periplasm]

696. Lactulose diffusion extracellular to periplasm
   Lactulose [extracellular space] <=> Lactulose [periplasm]

697. Lactulose transport via proton symport, periplasmatic
   H+ [periplasm] + Lactulose [periplasm] <=> H+ [cytosol] + Lactulose [cytosol]

698. D-lactate diffusion extracellular to periplasm
   D-lactate [extracellular space] <=> D-lactate [periplasm]

699. D-Lactate Transport via Proton Symport, periplasmatic
   H+ [periplasm] + D-lactate [periplasm] <=> H+ [cytosol] + D-lactate [cytosol]

700. L-lactate diffusion extracellular to periplasm
   L-lactate [extracellular space] <=> L-lactate [periplasm]

701. L-Lactate Reversible Transport via Proton Symport, periplasmatic
   H+ [periplasm] + L-lactate [periplasm] <=> H+ [cytosol] + L-lactate [cytosol]

702. Lactose diffusion extracellular to periplasm
   Lactose [extracellular space] <=> Lactose [periplasm]

703. lactose transport via ABC system (import), periplasmatic
   ATP [cytosol] + H2O [cytosol] + Lactose [periplasm] => ADP [cytosol] + H+ [cytosol] + Lactose [cytosol] + phosphate [cytosol]

704. Lactose transport via proton symport, periplasmatic
   H+ [periplasm] + Lactose [periplasm] <=> H+ [cytosol] + Lactose [cytosol]

705. L-cysteate(1-) diffusion extracellular to periplasm
   L-cysteate(1-) [extracellular space] <=> L-cysteate(1-) [periplasm]

706. L-cysteate transport via ABC system, periplasmatic
   L-cysteate(1-) [periplasm] + ATP [cytosol] + H2O [cytosol] => L-cysteate(1-) [cytosol] + ADP [cytosol] + H+ [cytosol] + phosphate [cytosol]

707. L-leucine diffusion extracellular to periplasm
   L-leucine [extracellular space] <=> L-leucine [periplasm]

708. L-leucine transport via ABC system, periplasmatic
   ATP [cytosol] + H2O [cytosol] + L-leucine [periplasm] => ADP [cytosol] + H+ [cytosol] + L-leucine [cytosol] + phosphate [cytosol]

709. L-leucine reversible transport via proton symport, periplasmatic
   H+ [periplasm] + L-leucine [periplasm] <=> H+ [cytosol] + L-leucine [cytosol]

710. Transport of L-Leucine via Sodium Symport, periplasmatic
   L-leucine [periplasm] + Sodium [periplasm] => L-leucine [cytosol] + Sodium [cytosol]

711. beta-glucuronidase reaction product export Losartan-E3174/ losartan-M6, periplasmatic
   Losartan-E3174/ losartan-M6 [cytosol] => Losartan-E3174/ losartan-M6 [periplasm]

712. Losartan-E3174/ losartan-M6 diffusion extracellular to periplasm
   Losartan-E3174/ losartan-M6 [extracellular space] <=> Losartan-E3174/ losartan-M6 [periplasm]

713. Losartan-N1-glucuronide diffusion extracellular to periplasm
   Losartan-N1-glucuronide [extracellular space] <=> Losartan-N1-glucuronide [periplasm]

714. Glucuronate transport in via proton symport Losartan-N1-glucuronide, periplasmatic
   H+ [periplasm] + Losartan-N1-glucuronide [periplasm] => H+ [cytosol] + Losartan-N1-glucuronide [cytosol]

715. Losartan-M4 (glucuronide derivative) diffusion extracellular to periplasm
   Losartan-M4 (glucuronide derivative) [extracellular space] <=> Losartan-M4 (glucuronide derivative) [periplasm]

716. Glucuronate transport in via proton symport Losartan-M4 (glucuronide derivative), periplasmatic
   H+ [periplasm] + Losartan-M4 (glucuronide derivative) [periplasm] => H+ [cytosol] + Losartan-M4 (glucuronide derivative) [cytosol]

717. Losartan-N2-glucuronide / Losartan-M7 diffusion extracellular to periplasm
   Losartan-N2-glucuronide / Losartan-M7 [extracellular space] <=> Losartan-N2-glucuronide / Losartan-M7 [periplasm]

718. Glucuronate transport in via proton symport Losartan-N2-glucuronide / Losartan-M7, periplasmatic
   H+ [periplasm] + Losartan-N2-glucuronide / Losartan-M7 [periplasm] => H+ [cytosol] + Losartan-N2-glucuronide / Losartan-M7 [cytosol]

719. beta-glucuronidase reaction product export Losartan, periplasmatic
   Losartan [cytosol] => Losartan [periplasm]

720. Losartan diffusion extracellular to periplasm
   Losartan [extracellular space] <=> Losartan [periplasm]

721. Glycodeoxycholic Acid diffusion extracellular to periplasm
   Glycodeoxycholic Acid [extracellular space] <=> Glycodeoxycholic Acid [periplasm]

722. Maltohexaose diffusion extracellular to periplasm
   Maltohexaose [extracellular space] <=> Maltohexaose [periplasm]

723. maltohexaose transport via ABC system, periplasmatic
   ATP [cytosol] + H2O [cytosol] + Maltohexaose [periplasm] => ADP [cytosol] + H+ [cytosol] + Maltohexaose [cytosol] + phosphate [cytosol]

724. maltotriose diffusion extracellular to periplasm
   maltotriose [extracellular space] <=> maltotriose [periplasm]

725. Maltotriose transport via ABC system, periplasmatic, EC 3.6.3
   ATP [cytosol] + H2O [cytosol] + maltotriose [periplasm] => ADP [cytosol] + H+ [cytosol] + maltotriose [cytosol] + phosphate [cytosol]

726. Maltose diffusion extracellular to periplasm
   Maltose [extracellular space] <=> Maltose [periplasm]

727. maltose transport via ABC system, periplasmatic, EC 3.6.3.19
   ATP [cytosol] + H2O [cytosol] + Maltose [periplasm] => ADP [cytosol] + H+ [cytosol] + Maltose [cytosol] + phosphate [cytosol]

728. maltose transport via PEP:Pyr PTS, periplasmatic
   Maltose [periplasm] + Phosphoenolpyruvate [cytosol] => Maltose 6-phosphate [cytosol] + Pyruvate [cytosol]

729. (S)-malate(2-) diffusion extracellular to periplasm
   L-malate [extracellular space] <=> L-malate [periplasm]

730. Malate transport via proton symport (2 H), periplasmatic
   2 H+ [periplasm] + L-malate [periplasm] => 2 H+ [cytosol] + L-malate [cytosol]

731. L-malate reversible transport via proton symport, periplasmatic
   H+ [periplasm] + L-malate [periplasm] <=> H+ [cytosol] + L-malate [cytosol]

732. D-Mannose 6-phosphate diffusion extracellular to periplasm
   D-Mannose 6-phosphate [extracellular space] <=> D-Mannose 6-phosphate [periplasm]

733. Mannose-6-phosphate transport via phosphate antiport, periplasmatic
   D-Mannose 6-phosphate [periplasm] + 2 phosphate [cytosol] => D-Mannose 6-phosphate [cytosol] + 2 phosphate [periplasm]

734. mannotriose (beta-1,4) diffusion extracellular to periplasm
   mannotriose (beta-1,4) [extracellular space] <=> mannotriose (beta-1,4) [periplasm]

735. mannotriose transport via ABC transporter, periplasmatic
   ATP [cytosol] + H2O [cytosol] + mannotriose (beta-1,4) [periplasm] => ADP [cytosol] + H+ [cytosol] + mannotriose (beta-1,4) [cytosol] + phosphate [cytosol]

736. D-Mannose diffusion extracellular to periplasm
   D-Mannose [extracellular space] <=> D-Mannose [periplasm]

737. mannose transport via ABC transporter, periplasmatic
   ATP [cytosol] + H2O [cytosol] + D-Mannose [periplasm] => ADP [cytosol] + H+ [cytosol] + D-Mannose [cytosol] + phosphate [cytosol]

738. D-mannose transport via PEP:Pyr PTS, periplasmatic
   D-Mannose [periplasm] + Phosphoenolpyruvate [cytosol] => D-Mannose 6-phosphate [cytosol] + Pyruvate [cytosol]

739. Midazolam-Glucuronide diffusion extracellular to periplasm
   Midazolam-Glucuronide [extracellular space] <=> Midazolam-Glucuronide [periplasm]

740. Glucuronate transport in via proton symport Midazolam-glucuronide, periplasmatic
   H+ [periplasm] + Midazolam-Glucuronide [periplasm] => H+ [cytosol] + Midazolam-Glucuronide [cytosol]

741. Midazolam Glucuronide diffusion extracellular to periplasm
   Midazolam Glucuronide [extracellular space] <=> Midazolam Glucuronide [periplasm]

742. Glucuronate transport in via proton symport Midazolam Glucuronide, periplasmatic
   H+ [periplasm] + Midazolam Glucuronide [periplasm] => H+ [cytosol] + Midazolam Glucuronide [cytosol]

743. beta-glucuronidase reaction product export Midazolam, periplasmatic
   Midazolam [cytosol] => Midazolam [periplasm]

744. Midazolam diffusion extracellular to periplasm
   Midazolam [extracellular space] <=> Midazolam [periplasm]

745. Melibiose diffusion extracellular to periplasm
   Melibiose [extracellular space] <=> Melibiose [periplasm]

746. Melibiose transport in via symport, reversible, periplasmatic
   H+ [periplasm] + Melibiose [periplasm] <=> H+ [cytosol] + Melibiose [cytosol]

747. methanol diffusion extracellular to periplasm
   methanol [extracellular space] <=> methanol [periplasm]

748. Methanol Diffusion, periplasmatic
   methanol [periplasm] <=> methanol [cytosol]

749. L-methionyl-L-alanine diffusion extracellular to periplasm
   L-methionyl-L-alanine [extracellular space] <=> L-methionyl-L-alanine [periplasm]

750. L-methionyl-L-alanine transport via ABC system, periplasmatic
   ATP [cytosol] + H2O [cytosol] + L-methionyl-L-alanine [periplasm] => ADP [cytosol] + H+ [cytosol] + L-methionyl-L-alanine [cytosol] + phosphate [cytosol]

751. L-methionine-R-sulfoxide diffusion extracellular to periplasm
   L-methionine-R-sulfoxide [extracellular space] <=> L-methionine-R-sulfoxide [periplasm]

752. L-methionine R-oxide transport via ABC system, periplasmatic
   ATP [cytosol] + H2O [cytosol] + L-methionine-R-sulfoxide [periplasm] => ADP [cytosol] + H+ [cytosol] + L-methionine-R-sulfoxide [cytosol] + phosphate [cytosol]

753. L-Methionine Sulfoxide diffusion extracellular to periplasm
   L-Methionine Sulfoxide [extracellular space] <=> L-Methionine Sulfoxide [periplasm]

754. L-methionine S-oxide transport via ABC system, periplasmatic
   ATP [cytosol] + H2O [cytosol] + L-Methionine Sulfoxide [periplasm] => ADP [cytosol] + H+ [cytosol] + L-Methionine Sulfoxide [cytosol] + phosphate [cytosol]

755. D-Methionine diffusion extracellular to periplasm
   D-Methionine [extracellular space] <=> D-Methionine [periplasm]

756. D-methionine transport via ABC system, periplasmatic
   ATP [cytosol] + H2O [cytosol] + D-Methionine [periplasm] => ADP [cytosol] + H+ [cytosol] + D-Methionine [cytosol] + phosphate [cytosol]

757. L-methionine diffusion extracellular to periplasm
   L-methionine [extracellular space] <=> L-methionine [periplasm]

758. magnesium diffusion extracellular to periplasm
   magnesium [extracellular space] <=> magnesium [periplasm]

759. magnesium transport via ABC system, periplasmatic
   ATP [cytosol] + H2O [cytosol] + magnesium [periplasm] => ADP [cytosol] + H+ [cytosol] + magnesium [cytosol] + phosphate [cytosol]

760. magnesium transport in/out via permease (no H+), periplasmatic
   magnesium [cytosol] <=> magnesium [periplasm]

761. Misonidazole Glucuronide diffusion extracellular to periplasm
   Misonidazole Glucuronide [extracellular space] <=> Misonidazole Glucuronide [periplasm]

762. Glucuronate transport in via proton symport Misonidazole Glucuronide, periplasmatic
   H+ [periplasm] + Misonidazole Glucuronide [periplasm] => H+ [cytosol] + Misonidazole Glucuronide [cytosol]

763. beta-glucuronidase reaction product export Misonidazole, periplasmatic
   Misonidazole [cytosol] => Misonidazole [periplasm]

764. Misonidazole diffusion extracellular to periplasm
   Misonidazole [extracellular space] <=> Misonidazole [periplasm]

765. Menaquinone Secretion/ Uptake (Menaquinone 8), periplasmatic
   Menaquinone 8 [cytosol] <=> Menaquinone 8 [periplasm]

766. Menaquinone 8 diffusion extracellular to periplasm
   Menaquinone 8 [extracellular space] <=> Menaquinone 8 [periplasm]

767. Mn2+ diffusion extracellular to periplasm
   Mn2+ [extracellular space] <=> Mn2+ [periplasm]

768. manganese transport via ABC system, periplasmatic
   ATP [cytosol] + H2O [cytosol] + Mn2+ [periplasm] => ADP [cytosol] + H+ [cytosol] + Mn2+ [cytosol] + phosphate [cytosol]

769. manganese transport in via proton symport, periplasmatic
   H+ [periplasm] + Mn2+ [periplasm] => H+ [cytosol] + Mn2+ [cytosol]

770. D-Mannitol diffusion extracellular to periplasm
   D-Mannitol [extracellular space] <=> D-Mannitol [periplasm]

771. mannitol transport via PEP:Pyr PTS, periplasmatic
   D-Mannitol [periplasm] + Phosphoenolpyruvate [cytosol] => D-Mannitol 1-phosphate [cytosol] + Pyruvate [cytosol]

772. 3-(n-Morpholino)Propanesulfonic Acid diffusion extracellular to periplasm
   3-(n-Morpholino)Propanesulfonic Acid [extracellular space] <=> 3-(n-Morpholino)Propanesulfonic Acid [periplasm]

773. MOPS transport via ABC system, periplasmatic
   ATP [cytosol] + H2O [cytosol] + 3-(n-Morpholino)Propanesulfonic Acid [periplasm] => ADP [cytosol] + H+ [cytosol] + 3-(n-Morpholino)Propanesulfonic Acid [cytosol] + phosphate [cytosol]

774. Menaquinone 7 secretion, periplasmatic
   Menaquinone 7 [cytosol] => Menaquinone 7 [periplasm]

775. Menaquinone 7 diffusion extracellular to periplasm
   Menaquinone 7 [extracellular space] <=> Menaquinone 7 [periplasm]

776. Morphine 3-Glucuronide diffusion extracellular to periplasm
   Morphine 3-Glucuronide [extracellular space] <=> Morphine 3-Glucuronide [periplasm]

777. Glucuronate transport in via proton symport Morphine 3-Glucuronide, periplasmatic
   H+ [periplasm] + Morphine 3-Glucuronide [periplasm] => H+ [cytosol] + Morphine 3-Glucuronide [cytosol]

778. Morphine 6-Glucuronide diffusion extracellular to periplasm
   Morphine 6-Glucuronide [extracellular space] <=> Morphine 6-Glucuronide [periplasm]

779. Glucuronate transport in via proton symport Morphine 6-Glucuronide, periplasmatic
   H+ [periplasm] + Morphine 6-Glucuronide [periplasm] => H+ [cytosol] + Morphine 6-Glucuronide [cytosol]

780. beta-glucuronidase reaction product export Morphine, periplasmatic
   Morphine [cytosol] => Morphine [periplasm]

781. Morphine diffusion extracellular to periplasm
   Morphine [extracellular space] <=> Morphine [periplasm]

782. methanesulfonate diffusion extracellular to periplasm
   methanesulfonate [extracellular space] <=> methanesulfonate [periplasm]

783. methanesulfonate transport via ABC system (periplasm), periplasmatic
   ATP [cytosol] + H2O [cytosol] + methanesulfonate [periplasm] => ADP [cytosol] + H+ [cytosol] + methanesulfonate [cytosol] + phosphate [cytosol]

784. Transport of Thf, Extracellular , periplasmatic
   5-Methyltetrahydrofolate [cytosol] => 5-Methyltetrahydrofolate [periplasm]

785. Metronidazole Beta-D-Glucuronide diffusion extracellular to periplasm
   Metronidazole Beta-D-Glucuronide [extracellular space] <=> Metronidazole Beta-D-Glucuronide [periplasm]

786. Glucuronate transport in via proton symport Metronidazole Beta-D-Glucuronide, periplasmatic
   H+ [periplasm] + Metronidazole Beta-D-Glucuronide [periplasm] => H+ [cytosol] + Metronidazole Beta-D-Glucuronide [cytosol]

787. beta-glucuronidase reaction product export Metronidazole, periplasmatic
   Metronidazole [cytosol] => Metronidazole [periplasm]

788. Metronidazole diffusion extracellular to periplasm
   Metronidazole [extracellular space] <=> Metronidazole [periplasm]

789. Sodium diffusion extracellular to periplasm
   Sodium [extracellular space] <=> Sodium [periplasm]

790. Nicotinic acid transport by proton symport reversible, periplasmatic
   H+ [cytosol] + Nicotinate [cytosol] <=> H+ [periplasm] + Nicotinate [periplasm]

791. Nicotinate diffusion extracellular to periplasm
   Nicotinate [extracellular space] <=> Nicotinate [periplasm]

792. Sodium Proton Antiporter (H:Na Is 1:1), periplasmatic
   H+ [periplasm] + Sodium [cytosol] <=> H+ [cytosol] + Sodium [periplasm]

793. Nicotinamide transport by proton symport reversible, periplasmatic
   H+ [cytosol] + Nicotinamide [cytosol] <=> H+ [periplasm] + Nicotinamide [periplasm]

794. Nicotinamide diffusion extracellular to periplasm
   Nicotinamide [extracellular space] <=> Nicotinamide [periplasm]

795. Nitrosochloramphenicol diffusion extracellular to periplasm
   Nitrosochloramphenicol [extracellular space] <=> Nitrosochloramphenicol [periplasm]

796. Transport of Ammonium ion, periplasmatic
   Ammonium [periplasm] <=> Ammonium [cytosol]

797. Ammonium diffusion extracellular to periplasm
   Ammonium [extracellular space] <=> Ammonium [periplasm]

798. NMN diffusion extracellular to periplasm
   NMN [extracellular space] <=> NMN [periplasm]

799. NMN permease, periplasmatic
   NMN [periplasm] => NMN [cytosol]

800. Nitrite diffusion extracellular to periplasm
   Nitrite [extracellular space] <=> Nitrite [periplasm]

801. nitrite transport in via proton symport, irreversible, periplasmatic
   H+ [periplasm] + Nitrite [periplasm] => H+ [cytosol] + Nitrite [cytosol]

802. nitrate transport in via nitrite antiport, periplasmatic
   Nitrite [cytosol] + Nitrate [periplasm] => Nitrite [periplasm] + Nitrate [cytosol]

803. Nitrate diffusion extracellular to periplasm
   Nitrate [extracellular space] <=> Nitrate [periplasm]

804. nitrate transport via ABC system, periplasmatic, EC 3.6.3.26
   ATP [cytosol] + H2O [cytosol] + Nitrate [periplasm] => ADP [cytosol] + H+ [cytosol] + Nitrate [cytosol] + phosphate [cytosol]

805. Nisoldipine (M5) Glucuronide diffusion extracellular to periplasm
   Nisoldipine (M5) Glucuronide [extracellular space] <=> Nisoldipine (M5) Glucuronide [periplasm]

806. Glucuronate transport in via proton symport Nisoldipine (M5) Glucuronide, periplasmatic
   H+ [periplasm] + Nisoldipine (M5) Glucuronide [periplasm] => H+ [cytosol] + Nisoldipine (M5) Glucuronide [cytosol]

807. beta-glucuronidase reaction product export Nisoldipine (M5), periplasmatic
   Nisoldipine (M5) [cytosol] => Nisoldipine (M5) [periplasm]

808. Nisoldipine (M5) diffusion extracellular to periplasm
   Nisoldipine (M5) [extracellular space] <=> Nisoldipine (M5) [periplasm]

809. Norverapamil Glucuronide diffusion extracellular to periplasm
   Norverapamil Glucuronide [extracellular space] <=> Norverapamil Glucuronide [periplasm]

810. Glucuronate transport in via proton symport Norverapamil Glucuronide, periplasmatic
   H+ [periplasm] + Norverapamil Glucuronide [periplasm] => H+ [cytosol] + Norverapamil Glucuronide [cytosol]

811. Norverapamil diffusion extracellular to periplasm
   Norverapamil [extracellular space] <=> Norverapamil [periplasm]

812. Nitrazepam, Benzalin, Neozepam diffusion extracellular to periplasm
   Nitrazepam, Benzalin, Neozepam [extracellular space] <=> Nitrazepam, Benzalin, Neozepam [periplasm]

813. N-Hydroxylated Phenacetin Glucuronide diffusion extracellular to periplasm
   N-Hydroxylated Phenacetin Glucuronide [extracellular space] <=> N-Hydroxylated Phenacetin Glucuronide [periplasm]

814. Glucuronate transport in via proton symport N-Hydroxylated Phenacetin Glucuronide, periplasmatic
   N-Hydroxylated Phenacetin Glucuronide [periplasm] + H+ [periplasm] => N-Hydroxylated Phenacetin Glucuronide [cytosol] + H+ [cytosol]

815. beta-glucuronidase reaction product export N-Hydroxylated Phenacetin, periplasmatic
   N-Hydroxylated Phenacetin [cytosol] => N-Hydroxylated Phenacetin [periplasm]

816. N-Hydroxylated Phenacetin diffusion extracellular to periplasm
   N-Hydroxylated Phenacetin [extracellular space] <=> N-Hydroxylated Phenacetin [periplasm]

817. O2 transport in via diffusion, periplasmatic
   O2 [periplasm] => O2 [cytosol]

818. O2 diffusion extracellular to periplasm
   O2 [extracellular space] <=> O2 [periplasm]

819. octadecanoate (n-C18:0) diffusion extracellular to periplasm
   octadecanoate (n-C18:0) [extracellular space] <=> octadecanoate (n-C18:0) [periplasm]

820. Octadecanoate transport via proton symport, periplasmatic
   H+ [periplasm] + octadecanoate (n-C18:0) [periplasm] => H+ [cytosol] + octadecanoate (n-C18:0) [cytosol]

821. O-Desmethylepigalantamine Glucuronide diffusion extracellular to periplasm
   O-Desmethylepigalantamine Glucuronide [extracellular space] <=> O-Desmethylepigalantamine Glucuronide [periplasm]

822. Glucuronate transport in via proton symport O-Desmethylepigalantamine Glucuronide, periplasmatic
   H+ [periplasm] + O-Desmethylepigalantamine Glucuronide [periplasm] => H+ [cytosol] + O-Desmethylepigalantamine Glucuronide [cytosol]

823. beta-glucuronidase reaction product export O-Desmethylepigalantamine, periplasmatic
   O-Desmethylepigalantamine [cytosol] => O-Desmethylepigalantamine [periplasm]

824. O-Desmethylepigalantamine diffusion extracellular to periplasm
   O-Desmethylepigalantamine [extracellular space] <=> O-Desmethylepigalantamine [periplasm]

825. O-Desmethylgalantamine Glucuronide diffusion extracellular to periplasm
   O-Desmethylgalantamine Glucuronide [extracellular space] <=> O-Desmethylgalantamine Glucuronide [periplasm]

826. Glucuronate transport in via proton symport O-Desmethylgalantamine Glucuronide, periplasmatic
   H+ [periplasm] + O-Desmethylgalantamine Glucuronide [periplasm] => H+ [cytosol] + O-Desmethylgalantamine Glucuronide [cytosol]

827. beta-glucuronidase reaction product export O-Desmethylgalantamine, periplasmatic
   O-Desmethylgalantamine [cytosol] => O-Desmethylgalantamine [periplasm]

828. O-Desmethylgalantamine diffusion extracellular to periplasm
   O-Desmethylgalantamine [extracellular space] <=> O-Desmethylgalantamine [periplasm]

829. Etravarine Monohydroxylated Glucuronide (M7) diffusion extracellular to periplasm
   Etravarine Monohydroxylated Glucuronide (M7) [extracellular space] <=> Etravarine Monohydroxylated Glucuronide (M7) [periplasm]

830. Glucuronate transport in via proton symport Etravarine Monohydroxylated Glucuronide (M7), periplasmatic
   H+ [periplasm] + Etravarine Monohydroxylated Glucuronide (M7) [periplasm] => H+ [cytosol] + Etravarine Monohydroxylated Glucuronide (M7) [cytosol]

831. beta-glucuronidase reaction product export Etravarine Monohydroxylated (M1  M2  M3), periplasmatic
   Etravarine Monohydroxylated (M1, M2, M3) [cytosol] => Etravarine Monohydroxylated (M1, M2, M3) [periplasm]

832. Etravarine Monohydroxylated (M1, M2, M3) diffusion extracellular to periplasm
   Etravarine Monohydroxylated (M1, M2, M3) [extracellular space] <=> Etravarine Monohydroxylated (M1, M2, M3) [periplasm]

833. Phenobarbital O-Glucuronide diffusion extracellular to periplasm
   Phenobarbital O-Glucuronide [extracellular space] <=> Phenobarbital O-Glucuronide [periplasm]

834. Glucuronate transport in via proton symport Phenobarbital O-Glucuronide, periplasmatic
   H+ [periplasm] + Phenobarbital O-Glucuronide [periplasm] => H+ [cytosol] + Phenobarbital O-Glucuronide [cytosol]

835. beta-glucuronidase reaction product export P-Hydroxyphenobarbital, periplasmatic
   P-Hydroxyphenobarbital [cytosol] => P-Hydroxyphenobarbital [periplasm]

836. P-Hydroxyphenobarbital diffusion extracellular to periplasm
   P-Hydroxyphenobarbital [extracellular space] <=> P-Hydroxyphenobarbital [periplasm]

837. Oxalate secretion by diffusion, periplasmatic
   oxalate(2-) [cytosol] => oxalate(2-) [periplasm]

838. oxalate(2-) diffusion extracellular to periplasm
   oxalate(2-) [extracellular space] <=> oxalate(2-) [periplasm]

839. phenylacetate diffusion extracellular to periplasm
   phenylacetate [extracellular space] <=> phenylacetate [periplasm]

840. phenylacetate transport in via proton symporter, periplasmatic
   H+ [periplasm] + phenylacetate [periplasm] <=> H+ [cytosol] + phenylacetate [cytosol]

841. Lead diffusion extracellular to periplasm
   Lead [extracellular space] <=> Lead [periplasm]

842. Lead (Pb+2) ABC transporter, periplasmatic
   ATP [cytosol] + H2O [cytosol] + Lead [cytosol] => ADP [cytosol] + H+ [cytosol] + Lead [periplasm] + phosphate [cytosol]

843. p-Cresol diffusion extracellular to periplasm
   p-Cresol [extracellular space] <=> p-Cresol [periplasm]

844. p-cresol transport via proton symport, periplasmatic
   H+ [periplasm] + p-Cresol [periplasm] <=> H+ [cytosol] + p-Cresol [cytosol]

845. Protoheme diffusion extracellular to periplasm
   Protoheme [extracellular space] <=> Protoheme [periplasm]

846. Heme transport via ABC system, periplasmatic
   ATP [cytosol] + H2O [cytosol] + Protoheme [periplasm] => ADP [cytosol] + H+ [cytosol] + Protoheme [cytosol] + phosphate [cytosol]

847. L-phenylalanine diffusion extracellular to periplasm
   L-phenylalanine [extracellular space] <=> L-phenylalanine [periplasm]

848. L-phenylalanine transport via proton symport, periplasmatic
   H+ [periplasm] + L-phenylalanine [periplasm] => H+ [cytosol] + L-phenylalanine [cytosol]

849. Transport of L-Phenylalanine  via Diffusion, periplasmatic
   L-phenylalanine [periplasm] <=> L-phenylalanine [cytosol]

850. 3-(3-Hydroxyphenyl)Propionate Glucuronide diffusion extracellular to periplasm
   3-(3-Hydroxyphenyl)Propionate Glucuronide [extracellular space] <=> 3-(3-Hydroxyphenyl)Propionate Glucuronide [periplasm]

851. Glucuronate transport in via proton symport 3-(3-Hydroxyphenyl)Propionate Glucuronide, periplasmatic
   H+ [periplasm] + 3-(3-Hydroxyphenyl)Propionate Glucuronide [periplasm] => H+ [cytosol] + 3-(3-Hydroxyphenyl)Propionate Glucuronide [cytosol]

852. beta-glucuronidase reaction product export 3-(3-hydroxyphenyl)propionate, periplasmatic
   p-hydroxyphenylpropionic acid [cytosol] => p-hydroxyphenylpropionic acid [periplasm]

853. p-hydroxyphenylpropionic acid diffusion extracellular to periplasm
   p-hydroxyphenylpropionic acid [extracellular space] <=> p-hydroxyphenylpropionic acid [periplasm]

854. Phenacetin Glucuronide diffusion extracellular to periplasm
   Phenacetin Glucuronide [extracellular space] <=> Phenacetin Glucuronide [periplasm]

855. Glucuronate transport in via proton symport Phenacetin Glucuronide, periplasmatic
   H+ [periplasm] + Phenacetin Glucuronide [periplasm] => H+ [cytosol] + Phenacetin Glucuronide [cytosol]

856. Pimelate diffusion extracellular to periplasm
   Pimelate [extracellular space] <=> Pimelate [periplasm]

857. pimelate transport via diffusion, reversible, periplasmatic
   Pimelate [periplasm] <=> Pimelate [cytosol]

858. phosphate transport via ABC system, periplasmatic
   ATP [cytosol] + H2O [cytosol] + phosphate [periplasm] => ADP [cytosol] + H+ [cytosol] + 2 phosphate [cytosol]

859. PIt6b irreversible, periplasmatic
   H+ [periplasm] + phosphate [periplasm] => H+ [cytosol] + phosphate [cytosol]

860. PIt7ir, periplasmatic
   3 Sodium [periplasm] + phosphate [periplasm] => 3 Sodium [cytosol] + phosphate [cytosol]

861. hydrogenphosphate diffusion extracellular to periplasm
   phosphate [extracellular space] <=> phosphate [periplasm]

862. (R)-Pantothenate diffusion extracellular to periplasm
   (R)-Pantothenate [extracellular space] <=> (R)-Pantothenate [periplasm]

863. Pantothenate sodium symporter, periplasmatic
   Sodium [periplasm] + (R)-Pantothenate [periplasm] => Sodium [cytosol] + (R)-Pantothenate [cytosol]

864. Propionate transport via proton symport reversible, periplasmatic
   H+ [cytosol] + Propionate [cytosol] <=> H+ [periplasm] + Propionate [periplasm]

865. propionate diffusion extracellular to periplasm
   Propionate [extracellular space] <=> Propionate [periplasm]

866. Diphosphate exporter, periplasmatic
   Diphosphate [cytosol] => Diphosphate [periplasm]

867. Diphosphate diffusion extracellular to periplasm
   Diphosphate [extracellular space] <=> Diphosphate [periplasm]

868. Probenecid Acyl Beta-D-Glucuronide diffusion extracellular to periplasm
   Probenecid Acyl Beta-D-Glucuronide [extracellular space] <=> Probenecid Acyl Beta-D-Glucuronide [periplasm]

869. Glucuronate transport in via proton symport Probenecid Acyl Beta-D-Glucuronide, periplasmatic
   H+ [periplasm] + Probenecid Acyl Beta-D-Glucuronide [periplasm] => H+ [cytosol] + Probenecid Acyl Beta-D-Glucuronide [cytosol]

870. beta-glucuronidase reaction product export Probenecid, periplasmatic
   Probenecid [cytosol] => Probenecid [periplasm]

871. Probenecid diffusion extracellular to periplasm
   Probenecid [extracellular space] <=> Probenecid [periplasm]

872. Prontosil Glucuronide diffusion extracellular to periplasm
   Prontosil Glucuronide [extracellular space] <=> Prontosil Glucuronide [periplasm]

873. Glucuronate transport in via proton symport Prontosil Glucuronide, periplasmatic
   H+ [periplasm] + Prontosil Glucuronide [periplasm] => H+ [cytosol] + Prontosil Glucuronide [cytosol]

874. beta-glucuronidase reaction product export Prontosil, periplasmatic
   Prontosil [cytosol] => Prontosil [periplasm]

875. Prontosil diffusion extracellular to periplasm
   Prontosil [extracellular space] <=> Prontosil [periplasm]

876. Propranolol Glucuronide diffusion extracellular to periplasm
   Propranolol Glucuronide [extracellular space] <=> Propranolol Glucuronide [periplasm]

877. Glucuronate transport in via proton symport Propranolol Glucuronide, periplasmatic
   H+ [periplasm] + Propranolol Glucuronide [periplasm] => H+ [cytosol] + Propranolol Glucuronide [cytosol]

878. beta-glucuronidase reaction product export Propranolol, periplasmatic
   Propranolol [cytosol] => Propranolol [periplasm]

879. Propranolol diffusion extracellular to periplasm
   Propranolol [extracellular space] <=> Propranolol [periplasm]

880. L-proline diffusion extracellular to periplasm
   L-proline [extracellular space] <=> L-proline [periplasm]

881. Transport of Proline via Pat4, periplasmatic
   L-proline [periplasm] <=> L-proline [cytosol]

882. L-proline transport via ABC system, periplasmatic
   ATP [cytosol] + H2O [cytosol] + L-proline [periplasm] => ADP [cytosol] + H+ [cytosol] + phosphate [cytosol] + L-proline [cytosol]

883. L proline transport in via proton symport, periplasmatic
   H+ [periplasm] + L-proline [periplasm] => H+ [cytosol] + L-proline [cytosol]

884. Na+/Proline-L Symporter, periplasmatic
   Sodium [periplasm] + L-proline [periplasm] => Sodium [cytosol] + L-proline [cytosol]

885. Paroxetine Mii Glucuronide diffusion extracellular to periplasm
   Paroxetine Mii Glucuronide [extracellular space] <=> Paroxetine Mii Glucuronide [periplasm]

886. Glucuronate transport in via proton symport Paroxetine Mii Glucuronide, periplasmatic
   H+ [periplasm] + Paroxetine Mii Glucuronide [periplasm] => H+ [cytosol] + Paroxetine Mii Glucuronide [cytosol]

887. beta-glucuronidase reaction product export Paroxetine Mii, periplasmatic
   Paroxetine Mii [cytosol] => Paroxetine Mii [periplasm]

888. Paroxetine Mii diffusion extracellular to periplasm
   Paroxetine Mii [extracellular space] <=> Paroxetine Mii [periplasm]

889. Paroxetine Mi Glucuronide diffusion extracellular to periplasm
   Paroxetine Mi Glucuronide [extracellular space] <=> Paroxetine Mi Glucuronide [periplasm]

890. Glucuronate transport in via proton symport Paroxetine Mi Glucuronide, periplasmatic
   H+ [periplasm] + Paroxetine Mi Glucuronide [periplasm] => H+ [cytosol] + Paroxetine Mi Glucuronide [cytosol]

891. beta-glucuronidase reaction product export Paroxetine Mi, periplasmatic
   Paroxetine Mi [cytosol] => Paroxetine Mi [periplasm]

892. Paroxetine Mi diffusion extracellular to periplasm
   Paroxetine Mi [extracellular space] <=> Paroxetine Mi [periplasm]

893. pitavastatin-glucuronide diffusion extracellular to periplasm
   pitavastatin-glucuronide [extracellular space] <=> pitavastatin-glucuronide [periplasm]

894. Glucuronate transport in via proton symport pitavastatin-glucuronide, periplasmatic
   H+ [periplasm] + pitavastatin-glucuronide [periplasm] => H+ [cytosol] + pitavastatin-glucuronide [cytosol]

895. beta-glucuronidase reaction product export pitavastatin, periplasmatic
   pitavastatin [cytosol] => pitavastatin [periplasm]

896. pitavastatin diffusion extracellular to periplasm
   pitavastatin [extracellular space] <=> pitavastatin [periplasm]

897. pravastatin glucuronide diffusion extracellular to periplasm
   pravastatin glucuronide [extracellular space] <=> pravastatin glucuronide [periplasm]

898. Glucuronate transport in via proton symport pravastatin glucuronide, periplasmatic
   H+ [periplasm] + pravastatin glucuronide [periplasm] => H+ [cytosol] + pravastatin glucuronide [cytosol]

899. beta-glucuronidase reaction product export pravastatin, periplasmatic
   pravastatin [cytosol] => pravastatin [periplasm]

900. pravastatin diffusion extracellular to periplasm
   pravastatin [extracellular space] <=> pravastatin [periplasm]

901. Pyridoxamine diffusion extracellular to periplasm
   Pyridoxamine [extracellular space] <=> Pyridoxamine [periplasm]

902. Pyridoxamine transport via ECF transporter, periplasmatic
   ATP [cytosol] + H2O [cytosol] + Pyridoxamine [periplasm] => ADP [cytosol] + H+ [cytosol] + phosphate [cytosol] + Pyridoxamine [cytosol]

903. Pyridoxine diffusion extracellular to periplasm
   Pyridoxine [extracellular space] <=> Pyridoxine [periplasm]

904. Pyridoxine transport via ECF transporter, periplasmatic
   ATP [cytosol] + H2O [cytosol] + Pyridoxine [periplasm] => ADP [cytosol] + H+ [cytosol] + phosphate [cytosol] + Pyridoxine [cytosol]

905. Pyridoxal diffusion extracellular to periplasm
   Pyridoxal [extracellular space] <=> Pyridoxal [periplasm]

906. Pyridoxal transport via ECF transporter, periplasmatic
   ATP [cytosol] + H2O [cytosol] + Pyridoxal [periplasm] => ADP [cytosol] + H+ [cytosol] + phosphate [cytosol] + Pyridoxal [cytosol]

907. Lactam N-Glucuronide Of R406 diffusion extracellular to periplasm
   Lactam N-Glucuronide Of R406 [extracellular space] <=> Lactam N-Glucuronide Of R406 [periplasm]

908. Glucuronate transport in via proton symport Lactam N-Glucuronide Of R406, periplasmatic
   H+ [periplasm] + Lactam N-Glucuronide Of R406 [periplasm] => H+ [cytosol] + Lactam N-Glucuronide Of R406 [cytosol]

909. beta-glucuronidase reaction product export R406, periplasmatic
   R406 [cytosol] => R406 [periplasm]

910. R406 diffusion extracellular to periplasm
   R406 [extracellular space] <=> R406 [periplasm]

911. Glucuronide R529 diffusion extracellular to periplasm
   Glucuronide R529 [extracellular space] <=> Glucuronide R529 [periplasm]

912. Glucuronate transport in via proton symport Glucuronide R529, periplasmatic
   H+ [periplasm] + Glucuronide R529 [periplasm] => H+ [cytosol] + Glucuronide R529 [cytosol]

913. beta-glucuronidase reaction product export R529, periplasmatic
   R529 [cytosol] => R529 [periplasm]

914. R529 diffusion extracellular to periplasm
   R529 [extracellular space] <=> R529 [periplasm]

915. R788 (Fostamatinib) diffusion extracellular to periplasm
   R788 (Fostamatinib) [extracellular space] <=> R788 (Fostamatinib) [periplasm]

916. regorafenib-N-?î?Ö-glucuronide diffusion extracellular to periplasm
   regorafenib-N-ß-glucuronide [extracellular space] <=> regorafenib-N-ß-glucuronide [periplasm]

917. Glucuronate transport in via proton symport regorafenib-glucuronide, periplasmatic
   H+ [periplasm] + regorafenib-N-ß-glucuronide [periplasm] => H+ [cytosol] + regorafenib-N-ß-glucuronide [cytosol]

918. beta-glucuronidase reaction product export regorafenib, periplasmatic
   Regorafenib [cytosol] => Regorafenib [periplasm]

919. Regorafenib diffusion extracellular to periplasm
   Regorafenib [extracellular space] <=> Regorafenib [periplasm]

920. Repaglinide Acyl-Beta-D-Glucuronide diffusion extracellular to periplasm
   Repaglinide Acyl-Beta-D-Glucuronide [extracellular space] <=> Repaglinide Acyl-Beta-D-Glucuronide [periplasm]

921. Glucuronate transport in via proton symport Repaglinide Acyl-Beta-D-Glucuronide, periplasmatic
   H+ [periplasm] + Repaglinide Acyl-Beta-D-Glucuronide [periplasm] => H+ [cytosol] + Repaglinide Acyl-Beta-D-Glucuronide [cytosol]

922. beta-glucuronidase reaction product export Repaglinide, periplasmatic
   Repaglinide [cytosol] => Repaglinide [periplasm]

923. Repaglinide diffusion extracellular to periplasm
   Repaglinide [extracellular space] <=> Repaglinide [periplasm]

924. Riboflavin diffusion extracellular to periplasm
   Riboflavin [extracellular space] <=> Riboflavin [periplasm]

925. riboflavin transport in via proton symport reversible, periplasmatic
   H+ [periplasm] + Riboflavin [periplasm] <=> H+ [cytosol] + Riboflavin [cytosol]

926. D-ribose diffusion extracellular to periplasm
   D-ribose [extracellular space] <=> D-ribose [periplasm]

927. D-ribose transport via ABC system, periplasmatic, EC 3.6.3.17
   ATP [cytosol] + H2O [cytosol] + D-ribose [periplasm] => ADP [cytosol] + H+ [cytosol] + phosphate [cytosol] + D-ribose [cytosol]

928. D-ribose transport out via ABC system, periplasmatic
   ATP [cytosol] + H2O [cytosol] + D-ribose [cytosol] => ADP [cytosol] + H+ [cytosol] + phosphate [cytosol] + D-ribose [periplasm]

929. L-Rhamnose diffusion extracellular to periplasm
   L-Rhamnose [extracellular space] <=> L-Rhamnose [periplasm]

930. L-rhamnose transport via proton symport, periplasmatic
   H+ [periplasm] + L-Rhamnose [periplasm] <=> H+ [cytosol] + L-Rhamnose [cytosol]

931. SKF 104557 Carbamyl Glucuronide diffusion extracellular to periplasm
   SKF 104557 Carbamyl Glucuronide [extracellular space] <=> SKF 104557 Carbamyl Glucuronide [periplasm]

932. Glucuronate transport in via proton symport SKF 104557 Carbamyl Glucuronide, periplasmatic
   H+ [periplasm] + SKF 104557 Carbamyl Glucuronide [periplasm] => H+ [cytosol] + SKF 104557 Carbamyl Glucuronide [cytosol]

933. beta-glucuronidase reaction product export SKF 104557  (N-Despropyl Ropinirole), periplasmatic
   SKF 104557 (N-Despropyl Ropinirole) [cytosol] => SKF 104557 (N-Despropyl Ropinirole) [periplasm]

934. SKF 104557  (N-Despropyl Ropinirole) diffusion extracellular to periplasm
   SKF 104557 (N-Despropyl Ropinirole) [extracellular space] <=> SKF 104557 (N-Despropyl Ropinirole) [periplasm]